caujManual5a (davinsaviro/21soilGEMs): Lysine biosynthesis
Organism: an organism or community that the file does not name
24 reactions and 24 genes.

1. ATP:L-aspartate 4-phosphotransferase (R00480), EC 2.7.2.4
   ATP + L-Aspartate <-> ADP + 4-Phospho-L-aspartate  (cytoplasm)
   Genes: Cau_ji_chr_3512 or Cau_ji_chr_1567
   Note: Included by getKEGGModelForOrganism (using HMMs)

2. L-Aspartate-4-semialdehyde:NADP+ oxidoreductase (phosphorylating) (R02291), EC 1.2.1.11
   NADP+ + Orthophosphate + L-Aspartate 4-semialdehyde <-> NADPH + H+ + 4-Phospho-L-aspartate  (cytoplasm)
   Genes: Cau_ji_chr_0154
   Note: Included by getKEGGModelForOrganism (using HMMs)

3. N6-(L-1,3-Dicarboxypropyl)-L-lysine:NAD+ oxidoreductase (L-lysine-forming) (R00715), EC 1.5.1.7
   H2O + NAD+ + N6-(L-1,3-Dicarboxypropyl)-L-lysine <-> NADH + 2-Oxoglutarate + L-Lysine + H+  (cytoplasm)
   Genes: Cau_ji_chr_3130
   Note: Included by getKEGGModelForOrganism (using HMMs)

4. acetyl-CoA:2-oxoglutarate C-acetyltransferase (thioester-hydrolysing, carboxymethyl forming) (R00271), EC 2.3.3.14
   H2O + Acetyl-CoA + 2-Oxoglutarate <-> CoA + (R)-2-Hydroxybutane-1,2,4-tricarboxylate  (cytoplasm)
   Genes: Cau_ji_chr_3027
   Note: Included by getKEGGModelForOrganism (using HMMs)

5. (R)-2-hydroxybutane-1,2,4-tricarboxylate hydro-lyase (R03444), EC 4.2.1.114, 4.2.1.-
   (R)-2-Hydroxybutane-1,2,4-tricarboxylate <-> H2O + (Z)-But-1-ene-1,2,4-tricarboxylate  (cytoplasm)
   Genes: Cau_ji_chr_4384
   Note: Included by getKEGGModelForOrganism (using HMMs)

6. Homoisocitrate hydro-lyase (R04371), EC 4.2.1.36, 4.2.1.114
   Homoisocitrate <-> H2O + (Z)-But-1-ene-1,2,4-tricarboxylate  (cytoplasm)
   Genes: Cau_ji_chr_4384
   Note: Included by getKEGGModelForOrganism (using HMMs)

7. L-2-aminoadipate:2-oxoglutarate aminotransferase (R01939), EC 2.6.1.39
   2-Oxoglutarate + L-2-Aminoadipate <-> L-Glutamate + 2-Oxoadipate  (cytoplasm)
   Genes: Cau_ji_chr_3741
   Note: Included by getKEGGModelForOrganism (using HMMs)

8. Acetyl-L,L-diaminopimelate aminotransferase (R04467), EC 2.6.1.-
   2-Oxoglutarate + N6-Acetyl-LL-2,6-diaminoheptanedioate <-> L-Glutamate + N-Acetyl-L-2-amino-6-oxopimelate  (cytoplasm)
   Genes: Cau_ji_chr_3032
   Note: Included by getKEGGModelForOrganism (using HMMs)

9. N-Succinyl-L-2,6-diaminoheptanedioate:2-oxoglutarate amino-transferase (R04475), EC 2.6.1.17
   2-Oxoglutarate + N-Succinyl-LL-2,6-diaminoheptanedioate <-> L-Glutamate + N-Succinyl-2-L-amino-6-oxoheptanedioate  (cytoplasm)
   Genes: Cau_ji_chr_3607 or Cau_ji_chr_1636
   Note: Included by getKEGGModelForOrganism (using HMMs)

10. LL-2,6-diaminoheptanedioate:2-oxoglutarate aminotransferase (R07613), EC 2.6.1.83
   2-Oxoglutarate + LL-2,6-Diaminoheptanedioate <-> H2O + L-Glutamate + 2,3,4,5-Tetrahydrodipicolinate  (cytoplasm)
   Genes: Cau_ji_chr_1862
   Note: Included by getKEGGModelForOrganism (using HMMs)

11. LysW-gamma-L-lysine:2-oxoglutarate 6-aminotransferase (R09778), EC 2.6.1.118
   L-Glutamate + LysW-gamma-L-alpha-aminoadipate 6-semialdehyde <-> 2-Oxoglutarate + LysW-gamma-L-lysine  (cytoplasm)
   Genes: Cau_ji_chr_1636
   Note: Included by getKEGGModelForOrganism (using HMMs)

12. 2,3,4,5-tetrahydrodipicolinate:NAD+ 4-oxidoreductase (R04198), EC 1.17.1.8
   H2O + NAD+ + 2,3,4,5-Tetrahydrodipicolinate <-> NADH + H+ + (2S,4S)-4-Hydroxy-2,3,4,5-tetrahydrodipicolinate  (cytoplasm)
   Genes: Cau_ji_chr_4527
   Note: Included by getKEGGModelForOrganism (using HMMs)

13. 2,3,4,5-tetrahydrodipicolinate:NADP+ 4-oxidoreductase (R04199), EC 1.17.1.8
   H2O + NADP+ + 2,3,4,5-Tetrahydrodipicolinate <-> NADPH + H+ + (2S,4S)-4-Hydroxy-2,3,4,5-tetrahydrodipicolinate  (cytoplasm)
   Genes: Cau_ji_chr_4527
   Note: Included by getKEGGModelForOrganism (using HMMs)

14. L-aspartate-4-semialdehyde hydro-lyase [adding pyruvate and cyclizing; (2S,4S)-4-hydroxy-2,3,4,5-tetrahydrodipicolinate-forming] (R10147), EC 4.3.3.7
   Pyruvate + L-Aspartate 4-semialdehyde <-> H2O + (2S,4S)-4-Hydroxy-2,3,4,5-tetrahydrodipicolinate  (cytoplasm)
   Genes: Cau_ji_chr_1790
   Note: Included by getKEGGModelForOrganism (using HMMs)

15. Succinyl-CoA:2,3,4,5-tetrahydropyridine-2,6-dicarboxylate N-succinyltransferase (R04365), EC 2.3.1.117
   H2O + Succinyl-CoA + 2,3,4,5-Tetrahydrodipicolinate <-> CoA + N-Succinyl-2-L-amino-6-oxoheptanedioate  (cytoplasm)
   Genes: Cau_ji_chr_0344
   Note: Included by getKEGGModelForOrganism (using HMMs)

16. (1R,2S)-1-hydroxybutane-1,2,4-tricarboxylate:NAD+ oxidoreductase (decarboxylating); (R01934), EC 1.1.1.87, 1.1.1.286
   NAD+ + Homoisocitrate <-> NADH + CO2 + H+ + 2-Oxoadipate  (cytoplasm)
   Genes: Cau_ji_chr_4388
   Note: Included by getKEGGModelForOrganism (using HMMs)

17. meso-2,6-diaminoheptanedioate carboxy-lyase (L-lysine-forming) (R00451), EC 4.1.1.20
   meso-2,6-Diaminoheptanedioate <-> CO2 + L-Lysine  (cytoplasm)
   Genes: Cau_ji_chr_1567
   Note: Included by getKEGGModelForOrganism (using HMMs)

18. L-Homoserine:NAD+ oxidoreductase (R01773), EC 1.1.1.3
   NAD+ + L-Homoserine <-> NADH + H+ + L-Aspartate 4-semialdehyde  (cytoplasm)
   Genes: Cau_ji_chr_1863 or Cau_ji_chr_3512
   Note: Included by getKEGGModelForOrganism (using HMMs)

19. L-homoserine:NADP+ oxidoreductase (R01775), EC 1.1.1.3
   NADP+ + L-Homoserine <-> NADPH + H+ + L-Aspartate 4-semialdehyde  (cytoplasm)
   Genes: Cau_ji_chr_1863 or Cau_ji_chr_3512
   Note: Included by getKEGGModelForOrganism (using HMMs)

20. N6-Acetyl-LL-2,6-diaminoheptanedioate amidohydrolase (R02733), EC 3.5.1.47
   H2O + N6-Acetyl-LL-2,6-diaminoheptanedioate <-> Acetate + LL-2,6-Diaminoheptanedioate  (cytoplasm)
   Genes: Cau_ji_chr_3011 or Cau_ji_pla_0256
   Note: Included by getKEGGModelForOrganism (using HMMs)

21. N-Succinyl-LL-2,6-diaminoheptanedioate amidohydrolase (R02734), EC 3.5.1.18
   H2O + N-Succinyl-LL-2,6-diaminoheptanedioate <-> Succinate + LL-2,6-Diaminoheptanedioate  (cytoplasm)
   Genes: Cau_ji_chr_0341
   Note: Included by getKEGGModelForOrganism (using HMMs)

22. LL-2,6-Diaminoheptanedioate 2-epimerase (R02735), EC 5.1.1.7
   LL-2,6-Diaminoheptanedioate <-> meso-2,6-Diaminoheptanedioate  (cytoplasm)
   Genes: Cau_ji_chr_4441
   Note: Included by getKEGGModelForOrganism (using HMMs)

23. UDP-N-acetylmuramoyl-L-alanyl-D-glutamate:(L)-meso-2,6-diaminoheptanedioate gamma-ligase (ADP-forming); (R02788), EC 6.3.2.13
   ATP + meso-2,6-Diaminoheptanedioate + UDP-N-acetylmuramoyl-L-alanyl-D-glutamate <-> ADP + Orthophosphate + UDP-N-acetylmuramoyl-L-alanyl-gamma-D-glutamyl-meso-2,6-diaminopimelate  (cytoplasm)
   Genes: Cau_ji_chr_1079
   Note: Included by getKEGGModelForOrganism (using HMMs)

24. UDP-N-acetylmuramoyl-L-alanyl-D-glutamyl-meso-2,6-diaminoheptanedioate:D-alanyl-D-alanine ligase(ADP-forming) (R04617), EC 6.3.2.10
   ATP + D-Alanyl-D-alanine + UDP-N-acetylmuramoyl-L-alanyl-gamma-D-glutamyl-meso-2,6-diaminopimelate <-> ADP + Orthophosphate + UDP-N-acetylmuramoyl-L-alanyl-D-glutamyl-6-carboxy-L-lysyl-D-alanyl-D-alanine  (cytoplasm)
   Genes: Cau_ji_pla_0417 or Cau_ji_chr_2147 or Cau_ji_chr_1080 or Cau_ji_chr_1079
   Note: Included by getKEGGModelForOrganism (using HMMs)

Genes: Cau_ji_chr_3027, Cau_ji_chr_1567, Cau_ji_chr_3512, Cau_ji_chr_3130, Cau_ji_chr_1863, Cau_ji_chr_4388, Cau_ji_chr_3741, Cau_ji_chr_0154, Cau_ji_chr_3011, Cau_ji_pla_0256, Cau_ji_chr_0341, Cau_ji_chr_4441, Cau_ji_chr_1079, Cau_ji_chr_4384, Cau_ji_chr_4527, Cau_ji_chr_0344, Cau_ji_chr_3032, Cau_ji_chr_3607, Cau_ji_chr_1636, Cau_ji_pla_0417, Cau_ji_chr_2147, Cau_ji_chr_1080, Cau_ji_chr_1862, Cau_ji_chr_1790